NAD salvage pathway II (PNC IV cycle) in an organism or community that the file does not name
Subsystem of R_intestinalis_L182 (cumbof/muODE), a genome-scale metabolic model of an organism or community that the file does not name. It holds 6 reactions and 2 genes.

1. NAD+ phosphohydrolase (rxn00076_c0), EC 3.6.1.23, 3.6.1.9
   H2O + NAD -> 2 H+ + AMP + Nicotinamide ribonucleotide  (cytosol)
   Genes: LR027880_1_2919

2. ATP:nicotinamide-nucleotide adenylyltransferase (rxn00105_c0), EC 2.7.7.18
   ATP + Nicotinamide ribonucleotide <-> PPi + NAD  (cytosol)

3. deamido-NAD+:ammonia ligase (AMP-forming) (rxn00138_c0), EC 6.3.5.1
   NH3 + ATP + Deamido-NAD -> PPi + 2 H+ + NAD + AMP  (cytosol)
   Genes: LR027880_1_923

4. Deamido-NAD+:L-glutamine amido-ligase (AMP-forming) (rxn00190_c0), EC 6.3.5.1
   H2O + ATP + L-Glutamine + Deamido-NAD -> PPi + 2 H+ + NAD + AMP + L-Glutamate  (cytosol)
   Genes: LR027880_1_923

5. Deamino-NAD+ nucleotidohydrolase (rxn02154_c0), EC 3.6.1.23, 3.6.1.9
   H2O + Deamido-NAD -> 2 H+ + AMP + Nicotinate ribonucleotide  (cytosol)
   Genes: LR027880_1_2919

6. ATP:nicotinamide-nucleotide adenylyltransferase (rxn02155_c0), EC 2.7.7.18
   ATP + Nicotinate ribonucleotide <-> PPi + Deamido-NAD  (cytosol)

Genes: LR027880_1_2919, LR027880_1_923